# Cardiolipin Biosynthesis CL(8:0/25:0/25:0/a-25:0) (SMP0288262)

Organism: Homo sapiens
Category: Metabolic

## Summary
Cardiolipin (CL) is an important component of the inner mitochondrial membrane where it constitutes about 20% of the total lipid composition. It is essential for the optimal function of numerous enzymes that are involved in mitochondrial energy metabolism (Wikipedia). Cardiolipin biosynthesis occurs mainly in the mitochondria, but there also exists an alternative synthesis route for CDP-diacylglycerol that takes place in the endoplasmic reticulum. This second route may supplement this pathway. All membrane-localized enzymes are coloured dark green in the image. First, dihydroxyacetone phosphate (or glycerone phosphate) from glycolysis is used by the cytosolic enzyme glycerol-3-phosphate dehydrogenase [NAD(+)] to synthesize sn-glycerol 3-phosphate. Second, the mitochondrial outer membrane enzyme glycerol-3-phosphate acyltransferase esterifies an acyl-group to the sn-1 position of sn-glycerol 3-phosphate to form 1-acyl-sn-glycerol 3-phosphate (lysophosphatidic acid or LPA). Third, the enzyme 1-acyl-sn-glycerol-3-phosphate acyltransferase converts LPA into phosphatidic acid (PA or 1,2-diacyl-sn-glycerol 3-phosphate) by esterifying an acyl-group to the sn-2 position of the glycerol backbone. PA is then transferred to the inner mitochondrial membrane to continue cardiolipin synthesis. Fourth, magnesium-dependent phosphatidate cytidylyltransferase catalyzes the conversion of PA into CDP-diacylglycerol. Fifth, CDP-diacylglycerol--glycerol-3-phosphate 3-phosphatidyltransferase synthesizes phosphatidylglycerophosphate (PGP). Sixth, phosphatidylglycerophosphatase and protein-tyrosine phosphatase dephosphorylates PGP to form phosphatidylglycerol (PG). Last, cardiolipin synthase catalyzes the synthesis of cardiolipin by transferring a phosphatidyl group from a second CDP-diacylglycerol to PG. It requires a divalent metal cation cofactor.

## Proteins
Glycerol-3-phosphate dehydrogenase [NAD(+)], cytoplasmic (GPD1, P21695); 1-Acyl-sn-glycerol-3-phosphate acyltransferase epsilon (AGPAT5, Q9NUQ2); Phosphatidate cytidylyltransferase 2 (CDS2, O95674); CDP-diacylglycerol--glycerol-3-phosphate 3-phosphatidyltransferase, mitochondrial (PGS1, Q32NB8); Phosphatidylglycerophosphatase and protein-tyrosine phosphatase 1 (PTPMT1, Q8WUK0); Cardiolipin synthase (CRLS1, Q9UJA2); Glycerol-3-phosphate acyltransferase

## Genes in the diagram
GPAM

## Metabolites
Coenzyme A; Cytidine monophosphate; Cytidine triphosphate; Dihydroxyacetone phosphate; Glycerol 3-phosphate; Hydrogen Ion; LysoPA(8:0/0:0); NAD; NADH; Octanoyl-CoA; Pentacosanoyl-CoA; PG(16:0/16:0); Phosphate; Pyrophosphate; Water

## Reactions among these elements
1. Dihydroxyacetone phosphate + NADH => Glycerol 3-phosphate + NAD; catalyst: Glycerol-3-phosphate dehydrogenase [NAD(+)], cytoplasmic (GPD1)
2. Octanoyl-CoA + Glycerol 3-phosphate => Coenzyme A + LysoPA(8:0/0:0); catalyst: Glycerol-3-phosphate acyltransferase (GPAM)

## References
PMID 16678169, PMID 21173190, PMID 22409430, PMID 18238778, PMID 16460752, PMID 24549054, PMID 7772607, PMID 14702039, PMID 17974005